M_barkeri_model_iMG746_trimmed (MathCancer/PhysiCell): Transport
Organism: an organism or community that the file does not name
53 reactions and 73 genes.

1. 4 Aminobenzoate mitochondrial transport via symport
   4-Aminobenzoate [extracellular] + H [extracellular] → 4-Aminobenzoate [cytoplasm] + H [cytoplasm]

2. R acetoin transport via proton symport
   R-Acetoin [cytoplasm] + H [cytoplasm] → R-Acetoin [extracellular] + H [extracellular]

3. acetolactate reversible transport via proton symport
   S-2-Acetolactate [cytoplasm] + H [cytoplasm] → S-2-Acetolactate [extracellular] + H [extracellular]

4. Alanine Sodium symporter
   L-Alanine [cytoplasm] + Sodium [cytoplasm] → L-Alanine [extracellular] + Sodium [extracellular]
   Genes: Mbar_A2656

5. H exporting ATPase, EC 3.6.3.6
   ATP [cytoplasm] + H2O [cytoplasm] + H [cytoplasm] → ADP [cytoplasm] + 2 H [extracellular] + Phosphate [cytoplasm]
   Genes: Mbar_A2777 or Mbar_A2778

6. Methanethiol Transport
   Methanethiol [cytoplasm] → Methanethiol [extracellular]

7. Methane Transport
   methane [cytoplasm] → methane [extracellular]

8. CO2 transporter via diffusion
   CO2 [extracellular] ⇌ CO2 [cytoplasm]

9. cobalt transport inout via permease no H
   Co2 [cytoplasm] ⇌ Co2 [extracellular]
   Genes: Mbar_A2983 or Mbar_A2809 or Mbar_A2810

10. L cysteine reversible transport via proton symport
   L-Cysteine [cytoplasm] + H [cytoplasm] → L-Cysteine [extracellular] + H [extracellular]

11. Cobalt transport via ABC system
   ATP [cytoplasm] + Co2 [extracellular] + H2O [cytoplasm] → ADP [cytoplasm] + Co2 [cytoplasm] + H [cytoplasm] + Phosphate [cytoplasm]
   Genes: (Mbar_A0584 or Mbar_A0585 or Mbar_A1219 or Mbar_A2149) and (Mbar_A0583 or Mbar_A1216 or Mbar_A1218 or Mbar_A2145 or Mbar_A2148) and (Mbar_A0565 or Mbar_A1217 or Mbar_A2146)

12. Glycoaldehydye reversible transport
   Glycolaldehyde [cytoplasm] → Glycolaldehyde [extracellular]

13. L glutamate transport via proton symport reversible
   L-Glutamate [cytoplasm] + H [cytoplasm] → L-Glutamate [extracellular] + H [extracellular]

14. Glyceraldehyde facilitated diffusion
   D-Glyceraldehyde [cytoplasm] → D-Glyceraldehyde [extracellular]
   Genes: Mbar_A2042

15. glycerol transport via channel
   Glycerol [cytoplasm] → Glycerol [extracellular]
   Genes: Mbar_A2042

16. glycine reversible transport via sodium symport
   Glycine [cytoplasm] + Sodium [cytoplasm] → Glycine [extracellular] + Sodium [extracellular]
   Genes: Mbar_A2656

17. H2O transport via diffusion
   H2O [extracellular] ⇌ H2O [cytoplasm]

18. h2s transport diffusion
   Hydrogen-sulfide [extracellular] → Hydrogen-sulfide [cytoplasm]

19. hydrogen transport
   H2 [cytoplasm] ⇌ H2 [extracellular]

20. HK gastricnon gastric P ATPase and ABC ATPase, EC 3.6.3.10, 3.6.3.12
   ATP [cytoplasm] + H2O [cytoplasm] + potassium [extracellular] → ADP [cytoplasm] + H [extracellular] + potassium [cytoplasm] + Phosphate [cytoplasm]
   Genes: Mbar_A0708

21. potassium reversible transport via proton symport
   H [extracellular] + potassium [extracellular] ⇌ H [cytoplasm] + potassium [cytoplasm]
   Genes: (Mbar_A3423 and Mbar_A3429) or Mbar_A0669 or Mbar_A1651 or Mbar_A3424 or Mbar_A3430 or Mbar_A3491

22. Zinc Hydrogen-Potassium antiporter
   H [extracellular] + potassium [extracellular] + Zinc [cytoplasm] ⇌ H [cytoplasm] + potassium [cytoplasm] + Zinc [extracellular]
   Genes: Mbar_A3267

23. Cadmium Hydrogen-Potassium antiporter
   Cadmium [cytoplasm] + H [extracellular] + potassium [extracellular] ⇌ Cadmium [extracellular] + H [cytoplasm] + potassium [cytoplasm]
   Genes: Mbar_A3267

24. cadmium transport in via ABC system, EC 3.6.3.46
   ATP [cytoplasm] + Cadmium [extracellular] + H2O [cytoplasm] → ADP [cytoplasm] + Cadmium [cytoplasm] + H [cytoplasm] + Phosphate [cytoplasm]
   Genes: Mbar_A0343 or Mbar_A3337 or Mbar_A3446

25. cadmium transport out via ABC system, EC 3.6.3.3, 3.6.3.46
   ATP [cytoplasm] + Cadmium [cytoplasm] + H2O [cytoplasm] → ADP [cytoplasm] + Cadmium [extracellular] + H [cytoplasm] + Phosphate [cytoplasm]
   Genes: Mbar_A0343 or Mbar_A3337 or Mbar_A3446

26. zinc transport via ABC system, EC 3.6.3.5
   ATP [cytoplasm] + H2O [cytoplasm] + Zinc [extracellular] → ADP [cytoplasm] + H [cytoplasm] + Phosphate [cytoplasm] + Zinc [cytoplasm]
   Genes: Mbar_A0993 and Mbar_A0996 and Mbar_A0995

27. Zinc ABC transporter 2
   ATP [cytoplasm] + H2O [cytoplasm] + Zinc [cytoplasm] → ADP [cytoplasm] + H [cytoplasm] + Phosphate [cytoplasm] + Zinc [extracellular]
   Genes: Mbar_A0343 or Mbar_A3337 or Mbar_A3446

28. L isoleucine reversible transport via proton symport
   H [cytoplasm] + L-Isoleucine [cytoplasm] → H [extracellular] + L-Isoleucine [extracellular]
   Genes: Mbar_A2616 and Mbar_A2617

29. L leucine reversible transport via proton symport
   H [cytoplasm] + L-Leucine [cytoplasm] → H [extracellular] + L-Leucine [extracellular]
   Genes: Mbar_A2616 and Mbar_A2617

30. L lysine transport out via proton antiport reversible
   H [extracellular] + L-Lysine [cytoplasm] → H [cytoplasm] + L-Lysine [extracellular]
   Genes: Mbar_A3244 or Mbar_A1393

31. Methanol diffusion
   Methanol [cytoplasm] → Methanol [extracellular]

32. Nitrogen exchange diffusion
   nitrogen [extracellular] → nitrogen [cytoplasm]

33. Nicotinic acid uptake
   Nicotinate [extracellular] → Nicotinate [cytoplasm]

34. sodium proton antiporter HNA is 11
   H [cytoplasm] + 2 Sodium [extracellular] → H [extracellular] + 2 Sodium [cytoplasm]
   Genes: Mbar_A3265 or Mbar_A3078 or Mbar_A3070 or Mbar_A0499

35. ammonia reversible transport
   Ammonium [extracellular] ⇌ Ammonium [cytoplasm]
   Genes: Mbar_A0157 or Mbar_A0158 or Mbar_A3175

36. NaK exchanging ATPase  1, EC 3.6.3.9
   ATP [cytoplasm] + H2O [cytoplasm] + potassium [extracellular] + Sodium [cytoplasm] → ADP [cytoplasm] + H [cytoplasm] + potassium [cytoplasm] + Sodium [extracellular] + Phosphate [cytoplasm]
   Genes: Mbar_A1053

37. phosphate transport via ABC system, EC 3.6.3.27
   ATP [cytoplasm] + H2O [cytoplasm] + Phosphate [extracellular] → ADP [cytoplasm] + H [cytoplasm] + 2 Phosphate [cytoplasm]
   Genes: Mbar_A1780 and Mbar_A1781 and Mbar_A1779 and Mbar_A1778

38. inorganic diphosphatase one proton translocation, EC 3.6.1.1
   H2O [cytoplasm] + Diphosphate [cytoplasm] → H [extracellular] + 2 Phosphate [cytoplasm]
   Genes: Mbar_A0187

39. sulfate transport exchange via proton symport
   H [extracellular] + Sulfite [extracellular] ⇌ H [cytoplasm] + Sulfite [cytoplasm]

40. unknown riboflavin degradation product diffusion
   unknown-riboflavin-degradation-product [cytoplasm] → unknown-riboflavin-degradation-product [extracellular]

41. Urea transport via facilitate diffusion
   Urea [cytoplasm] → Urea [extracellular]
   Genes: Mbar_A2042

42. L valine reversible transport via proton symport
   H [cytoplasm] + L-Valine [cytoplasm] → H [extracellular] + L-Valine [extracellular]
   Genes: Mbar_A2616 and Mbar_A2617

43. Acetate carbonate antiporter
   Acetate [extracellular] + Bicarbonate [cytoplasm] ⇌ Acetate [cytoplasm] + Bicarbonate [extracellular]

44. Sodium ABC transporter
   ATP [cytoplasm] + H2O [cytoplasm] + Sodium [cytoplasm] → ADP [cytoplasm] + H [cytoplasm] + Sodium [extracellular] + Phosphate [cytoplasm]
   Genes: Mbar_A3098 and Mbar_A3099 and Mbar_A3100 and Mbar_A3101 and Mbar_A3102 and Mbar_A3103 and Mbar_A3104 and Mbar_A3105 and Mbar_A3106

45. Sodium-translocating pyrophosphatase
   H2O [cytoplasm] + Sodium [cytoplasm] + Diphosphate [cytoplasm] → H [cytoplasm] + Sodium [extracellular] + 2 Phosphate [cytoplasm]
   Genes: Mbar_A0186

46. calcium transport via ABC system, EC 3.6.3, 3.6.3.8
   ATP [cytoplasm] + Calcium [extracellular] + H2O [cytoplasm] → ADP [cytoplasm] + Calcium [cytoplasm] + H [cytoplasm] + Phosphate [cytoplasm]
   Genes: Mbar_A0500 or Mbar_A0406

47. calcium sodium antiporter
   Calcium [cytoplasm] + Sodium [extracellular] → Calcium [extracellular] + Sodium [cytoplasm]
   Genes: Mbar_A2093 or Mbar_A2253

48. Copper transport via ABC system, EC 3.6.3.4
   ATP [cytoplasm] + Cu2 [extracellular] + H2O [cytoplasm] → ADP [cytoplasm] + Cu2 [cytoplasm] + H [cytoplasm] + Phosphate [cytoplasm]
   Genes: Mbar_A0708

49. Copper export via ATPase, EC 3.6.3, 3.6.3.4
   ATP [cytoplasm] + Cu2 [cytoplasm] + H2O [cytoplasm] → ADP [cytoplasm] + Cu2 [extracellular] + H [cytoplasm] + Phosphate [cytoplasm]
   Genes: Mbar_A0818 or Mbar_A1889

50. magnesium transport via ABC system, EC 3.6.3.2
   ATP [cytoplasm] + H2O [cytoplasm] + magnesium [extracellular] → ADP [cytoplasm] + H [cytoplasm] + magnesium [cytoplasm] + Phosphate [cytoplasm]
   Genes: Mbar_A2103

51. magnesium transport inout via permease no H
   magnesium [cytoplasm] → magnesium [extracellular]
   Genes: Mbar_A2983 or Mbar_A2809 or Mbar_A2810

52. nickel transport via ABC system, EC 3.6.3.24
   ATP [cytoplasm] + H2O [cytoplasm] + nickel [extracellular] → ADP [cytoplasm] + H [cytoplasm] + nickel [cytoplasm] + Phosphate [cytoplasm]
   Genes: Mbar_A0473 and Mbar_A0469 and Mbar_A0470 and Mbar_A0471 and Mbar_A0472

53. nickel transport inout via permease no H
   nickel [cytoplasm] ⇌ nickel [extracellular]
   Genes: Mbar_A2983

Genes: Mbar_A2656, Mbar_A2777, Mbar_A2778, Mbar_A0500, Mbar_A0406, Mbar_A2093, Mbar_A2253, Mbar_A0343, Mbar_A3337, Mbar_A3446, Mbar_A2983, Mbar_A2809, Mbar_A2810, Mbar_A0584, Mbar_A0585, Mbar_A1219, Mbar_A2149, Mbar_A0583, Mbar_A1216, Mbar_A1218, Mbar_A2145, Mbar_A2148, Mbar_A0565, Mbar_A1217, Mbar_A2146, Mbar_A0708, Mbar_A0818, Mbar_A1889, Mbar_A2042, Mbar_A2616, Mbar_A2617, Mbar_A3423, Mbar_A3429, Mbar_A0669, Mbar_A1651, Mbar_A3424, Mbar_A3430, Mbar_A3491, Mbar_A3244, Mbar_A1393, Mbar_A2103, Mbar_A3265, Mbar_A3078, Mbar_A3070, Mbar_A0499, Mbar_A0157, Mbar_A0158, Mbar_A3175, Mbar_A0473, Mbar_A0469, Mbar_A0470, Mbar_A0471, Mbar_A0472, Mbar_A1053, Mbar_A1780, Mbar_A1781, Mbar_A1779, Mbar_A1778, Mbar_A0187, Mbar_A0993, Mbar_A0996, Mbar_A0995, Mbar_A3098, Mbar_A3099, Mbar_A3100, Mbar_A3101, Mbar_A3102, Mbar_A3103, Mbar_A3104, Mbar_A3105, Mbar_A3106, Mbar_A0186, Mbar_A3267